One subsystem of Gut microbiome atlas model msp_0190, a genome-scale metabolic model of Bacteroides sp. CAG:530 (metagenomic species pangenome msp_0190): 11 reactions.
The model file names no subsystems; reactions are grouped by the subsystem or pathway that their identifiers have in BiGG, VMH, KEGG or MetaCyc, so a group may be only a fragment of its pathway.

1. Propinol adenylate:CoA ligase (AMP-forming), EC 6.2.1.1, 6.2.1.17
   CoA + Propionyladenylate => AMP + Propionyl-CoA  (cytosol)

2. acetyl-CoA:phosphate acetyltransferase, EC 2.3.1.8
   Phosphate + H+ + Propionyl-CoA <=> CoA + Propionyl phosphate  (cytosol)

3. ATP:acetate phosphotransferase, EC 2.7.2.1, 2.7.2.15
   ADP + Propionyl phosphate => ATP + H+ + Propionate  (cytosol)

4. Acetyl-CoA:propanoate CoA-transferase, EC 2.8.3.1
   Propionate + Lactoyl-CoA <=> Propionyl-CoA + L-Lactate  (cytosol)

5. Propanoyl-CoA:(acceptor) 2,3-oxidoreductase, EC 1.3.99.3
   Propionyl-CoA + Electron-transferring flavoprotein <=> Acrylyl-CoA + Reduced electron-transferring flavoprotein  (cytosol)

6. 2-oxobutanoate:ferredoxin 2-oxidoreductase (CoA-propanoylating), EC 1.2.7.1, 1.2.7.2
   CoA + 2-Oxobutyrate + 2 Oxidizedferredoxin <=> CO2 + 2 H+ + Propionyl-CoA + 2 Reducedferredoxin  (cytosol)

7. Glycerone-phosphate phospho-lyase, EC 4.2.3.3
   Glycerone-phosphate => Phosphate + H+ + 2-Oxopropanal  (cytosol)

8. Propanoate:CoA ligase (AMP-forming), EC 6.2.1.1, 6.2.1.17
   PPi + Propionyladenylate => ATP + H+ + Propionate  (cytosol)

9. Acetoacetyl-CoA:acetate CoA-transferase, EC 2.8.3.8
   Acetate + Acetoacetyl-CoA <=> Acetyl-CoA + Acetoacetate  (cytosol)

10. Propane-1,2-diol:NAD+ oxidoreductase, EC 1.1.1.77
   NADH + H+ + L-Lactaldehyde => NAD + 1,2-Propanediol  (cytosol)

11. Acetyl-CoA:formate C-acetyltransferase, EC 2.3.1.54
   CoA + 2-Oxobutyrate => Formate + Propionyl-CoA  (cytosol)

Subsystem: Propanoate metabolism